One subsystem of Lactococcus lactis subsp. lactis Il1403 (jmcamza/biotech-strains-gems), a genome-scale metabolic model of Lactococcus lactis: 61 reactions and 10 genes.
The model file names no subsystems; reactions are grouped by the subsystem or pathway that their identifiers have in BiGG, VMH, KEGG or MetaCyc, so a group may be only a fragment of its pathway.

- Dodecanoyl-ACP (n-C12:0ACP) + H+ + Phosphate → Acyl carrier protein + Dodecanoly-phosphate (n-C12:0) in the cytosol. Acyl-(acyl carrier protein):phosphate acyltransferase (C12:0), encoded by NP_266226.1.
- Dodecanoly-phosphate (n-C12:0) + H2O → Dodecanoate (n-C12:0) + 2 H+ + Phosphate in the cytosol. Acylphosphatase (C12:0), no gene assigned.
- 2-Acyl-sn-glycero-3-phosphoethanolamine (n-C12:0) + ATP + Dodecanoate (n-C12:0) → AMP + Phosphatidylethanolamine (didodecanoyl, n-C12:0) + Diphosphate in the cytosol. 2-acyl-glycerophospho-ethanolamine acyltransferase (n-C12:0), no gene assigned.
- H+ + Myristoyl-ACP (n-C14:0ACP) + Phosphate → Acyl carrier protein + Tetradecanoyl-phosphate (n-C14:0) in the cytosol. Acyl-(acyl carrier protein):phosphate acyltransferase (C14:0), encoded by NP_266226.1.
- H2O + Tetradecanoyl-phosphate (n-C14:0) → 2 H+ + Phosphate + Tetradecanoate (n-C14:0) in the cytosol. Acylphosphatase (C14:0), no gene assigned.
- 2-Acyl-sn-glycero-3-phosphoethanolamine (n-C14:0) + ATP + Tetradecanoate (n-C14:0) → AMP + Phosphatidylethanolamine (ditetradecanoyl, n-C14:0) + Diphosphate in the cytosol. 2-acyl-glycerophospho-ethanolamine acyltransferase (n-C14:0), no gene assigned.
- H+ + Phosphate + Cis-tetradec-7-enoyl-[acyl-carrier protein] (n-C14:1) → Acyl carrier protein + Tetradecanoyl-phosphate (n-C14:1) in the cytosol. Acyl-(acyl carrier protein):phosphate acyltransferase (C14:1), encoded by NP_266226.1.
- H2O + Tetradecanoyl-phosphate (n-C14:1) → 2 H+ + Phosphate + Tetradecenoate (n-C14:1) in the cytosol. Acylphosphatase (C14:1), no gene assigned.
- 2-Acyl-sn-glycero-3-phosphoglycerol (n-C14:1) + ATP + Tetradecenoate (n-C14:1) → AMP + Phosphatidylglycerol (ditetradec-7-enoyl, n-C14:1) + Diphosphate in the cytosol. 2-acyl-glycerophospho-glycerol acyltransferase (n-C14:1), no gene assigned.
- H+ + Palmitoyl-ACP (n-C16:0ACP) + Phosphate → Acyl carrier protein + Hexadecanoyl-phosphate (n-C16:0) in the cytosol. Acyl-(acyl carrier protein):phosphate acyltransferase (C16:0), encoded by NP_266226.1.
- H2O + Hexadecanoyl-phosphate (n-C16:0) → 2 H+ + Hexadecanoate (n-C16:0) + Phosphate in the cytosol. Acylphosphatase (C16:0), no gene assigned.
- 2-Acyl-sn-glycero-3-phosphoethanolamine (n-C16:0) + ATP + Hexadecanoate (n-C16:0) → AMP + Phosphatidylethanolamine (dihexadecanoyl, n-C16:0) + Diphosphate in the cytosol. 2-acyl-glycerophospho-ethanolamine acyltransferase (n-C16:0) (EC 2.3.1.40), no gene assigned.
- H+ + Cis-hexadec-9-enoyl-[acyl-carrier protein] (n-C16:1) + Phosphate → Acyl carrier protein + Hexadecanoyl-phosphate (n-C16:1) in the cytosol. Acyl-(acyl carrier protein):phosphate acyltransferase (C16:1), encoded by NP_266226.1.
- H2O + Hexadecanoyl-phosphate (n-C16:1) → 2 H+ + Hexadecenoate (n-C16:1) + Phosphate in the cytosol. Acylphosphatase (C16:1), no gene assigned.
- 2-Acyl-sn-glycero-3-phosphoethanolamine (n-C16:1) + ATP + Hexadecenoate (n-C16:1) → AMP + Phosphatidylethanolamine (dihexadec-9enoyl, n-C16:1) + Diphosphate in the cytosol. 2-acyl-glycerophospho-ethanolamine acyltransferase (n-C16:1), no gene assigned.
- H+ + Octadecanoyl-ACP (n-C18:0ACP) + Phosphate → Acyl carrier protein + Octadecanoyl-phosphate (n-C18:0) in the cytosol. Acyl-(acyl carrier protein):phosphate acyltransferase (C18:0), encoded by NP_266226.1.
- H2O + Octadecanoyl-phosphate (n-C18:0) → 2 H+ + Octadecanoate (n-C18:0) + Phosphate in the cytosol. Acylphosphatase (C18:0), no gene assigned.
- 2-Acyl-sn-glycero-3-phosphoethanolamine (n-C18:0) + ATP + Octadecanoate (n-C18:0) → AMP + Phosphatidylethanolamine (dioctadecanoyl, n-C18:0) + Diphosphate in the cytosol. 2-acyl-glycerophospho-ethanolamine acyltransferase (n-C18:0) (EC 2.3.1.40), no gene assigned.
- H+ + Cis-octadec-11-enoyl-[acyl-carrier protein] (n-C18:1) + Phosphate → Acyl carrier protein + Octadecanoyl-phosphate (n-C18:1) in the cytosol. Acyl-(acyl carrier protein):phosphate acyltransferase (C18:1), encoded by NP_266226.1.
- H2O + Octadecanoyl-phosphate (n-C18:1) → 2 H+ + Octadecenoate (n-C18:1) + Phosphate in the cytosol. Acylphosphatase (C18:1), no gene assigned.
- 2-Acyl-sn-glycero-3-phosphoethanolamine (n-C18:1) + ATP + Octadecenoate (n-C18:1) → AMP + Phosphatidylethanolamine (dioctadec-11-enoyl, n-C18:1) + Diphosphate in the cytosol. 2-acyl-glycerophospho-ethanolamine acyltransferase (n-C18:1), no gene assigned.
- 1,2-Diacyl-sn-glycerol (ditetradecanoyl, n-C14:0) + ATP → ADP + H+ + 1,2-ditetradecanoyl-sn-glycerol 3-phosphate in the cytosol. Diacylglycerol kinase (n-C14:0), encoded by NP_266576.1 or NP_267243.1.
- 1,2-Diacyl-sn-glycerol (dihexadecanoyl, n-C16:0) + ATP → ADP + H+ + 1,2-dihexadecanoyl-sn-glycerol 3-phosphate in the cytosol. Diacylglycerol kinase (n-C16:0) (EC 2.7.1.107), encoded by NP_266576.1 or NP_267243.1.
- CTP + H+ + 1,2-dihexadecanoyl-sn-glycerol 3-phosphate → CDP-1,2-dihexadecanoylglycerol + Diphosphate in the cytosol. CDP-diacylglycerol synthetase (n-C16:0) (EC 2.7.7.41), encoded by NP_266891.1.
- CDP-1,2-dihexadecanoylglycerol + Myo-Inositol → CMP + H+ + Phosphatidyl 1D myo inositol in the cytosol. CDPPT160, no gene assigned.
- CDP-1,2-dihexadecanoylglycerol + L-Serine → CMP + H+ + Phosphatidylserine (dihexadecanoyl, n-C16:0) in the cytosol. Phosphatidylserine syntase (n-C16:0) (EC 2.7.8.8), no gene assigned.
- H+ + Phosphatidylserine (dihexadecanoyl, n-C16:0) → CO2 + Phosphatidylethanolamine (dihexadecanoyl, n-C16:0) in the cytosol. Phosphatidylserine decarboxylase (n-C16:0) (EC 4.1.1.65), no gene assigned.
- 1,2-Diacyl-sn-glycerol (dioctadecanoyl, n-C18:0) + ATP → ADP + H+ + 1,2-dioctadecanoyl-sn-glycerol 3-phosphate in the cytosol. Diacylglycerol kinase (n-C18:0), encoded by NP_266576.1 or NP_267243.1.
- Glycerophosphoglycerol + H2O → Glycerol + Glycerol 3-phosphate + H+ in the cytosol. Glycerophosphodiester phosphodiesterase (Glycerophosphoglycerol) (EC 3.1.4.46), encoded by NP_266220.1 or NP_266373.1 or NP_268154.1.
- Glycerol 3-phosphate + Palmitoyl-ACP (n-C16:0ACP) → 1-hexadecanoyl-sn-glycerol 3-phosphate + Acyl carrier protein in the cytosol. Glycerol-3-phosphate acyltransferase (C16:0) (EC 2.3.1.15), encoded by NP_266226.1 or NP_267134.1.
- 1-hexadecanoyl-sn-glycerol 3-phosphate + Palmitoyl-ACP (n-C16:0ACP) → Acyl carrier protein + 1,2-dihexadecanoyl-sn-glycerol 3-phosphate in the cytosol. 1-hexadecanoyl-sn-glycerol 3-phosphate O-acyltransferase (n-C16:0) (EC 2.3.1.51), no gene assigned.
- Glycerol 3-phosphate + Cis-octadec-11-enoyl-[acyl-carrier protein] (n-C18:1) → 1-octadec-11-enoyl-sn-glycerol 3-phosphate + Acyl carrier protein in the cytosol. Glycerol-3-phosphate acyltransferase (C18:1) (EC 2.3.1.15), encoded by NP_266226.1 or NP_267134.1.
- 1-octadec-11-enoyl-sn-glycerol 3-phosphate + Cis-octadec-11-enoyl-[acyl-carrier protein] (n-C18:1) → Acyl carrier protein + 1,2-dioctadec-11-enoyl-sn-glycerol 3-phosphate in the cytosol. 1-octadec-7-enoyl-sn-glycerol 3-phosphate O-acyltransferase (n-C18:1) (EC 2.3.1.51), no gene assigned.
- CTP + H+ + 1,2-dioctadec-11-enoyl-sn-glycerol 3-phosphate → CDP-1,2-dioctadec-11-enoylglycerol + Diphosphate in the cytosol. CDP-diacylglycerol synthetase (n-C18:1) (EC 2.7.7.41), encoded by NP_266891.1.
- CDP-1,2-dioctadec-11-enoylglycerol + L-Serine → CMP + H+ + Phosphatidylserine (dioctadec-11-enoyl, n-C18:1) in the cytosol. Phosphatidylserine syntase (n-C18:1) (EC 2.7.8.8), no gene assigned.
- H+ + Phosphatidylserine (dioctadec-11-enoyl, n-C18:1) → CO2 + Phosphatidylethanolamine (dioctadec-11-enoyl, n-C18:1) in the cytosol. Phosphatidylserine decarboxylase (n-C18:1) (EC 4.1.1.65), no gene assigned.
- H2O + 1,2-dioctadec-11-enoyl-sn-glycerol 3-phosphate → 1,2-Diacyl-sn-glycerol (dioctadec-11-enoyl, n-C18:1) + Phosphate in the cytosol. Phosphatidate phosphatase (n-C18:1), no gene assigned.
- 1,2-Diacyl-sn-glycerol (dioctadec-11-enoyl, n-C18:1) + ATP → ADP + H+ + 1,2-dioctadec-11-enoyl-sn-glycerol 3-phosphate in the cytosol. Diacylglycerol kinase (n-C18:1), encoded by NP_266576.1 or NP_267243.1.
- Glycerol 3-phosphate + NAD+ ⇌ Dihydroxyacetone phosphate + H+ + NADH in the cytosol. Glycerol-3-phosphate dehydrogenase (NAD) (EC 1.1.1.94), encoded by NP_267494.1.
- Glycerol 3-phosphate + Menaquinone 7 → Dihydroxyacetone phosphate + Menaquinol 7 in the cytosol. Glycerol 3 phosphate dehydrogenase  menaquinone 7, encoded by NP_267401.1.
- 2-hexadecanoyl-sn-glycerol 3-phosphate + H2O → Glycerol 3-phosphate + 2 H+ + Hexadecanoate (n-C16:0) in the cytosol. Lysophospholipase L2 (2-acylglycerophosphotidate, n-C16:0) (EC 3.1.1.5), no gene assigned.
- 2-Acyl-sn-glycero-3-phosphoethanolamine (n-C16:0) + H2O → Sn-Glycero-3-phosphoethanolamine + H+ + Hexadecanoate (n-C16:0) in the cytosol. Lysophospholipase L2 (2-acylglycerophosphoethanolamine, n-C16:0) (EC 3.1.1.5), no gene assigned.
- Sn-Glycero-3-phosphoethanolamine + H2O → Ethanolamine + Glycerol 3-phosphate + H+ in the cytosol. Glycerophosphodiester phosphodiesterase (Glycerophosphoethanolamine) (EC 3.1.4.46), encoded by NP_266220.1 or NP_266373.1 or NP_268154.1.
- 2-Acyl-sn-glycero-3-phosphoethanolamine (n-C18:1) + H2O → Sn-Glycero-3-phosphoethanolamine + H+ + Octadecenoate (n-C18:1) in the cytosol. Lysophospholipase L2 (2-acylglycerophosphoethanolamine, n-C18:1), no gene assigned.
- H2O + 1,2-ditetradecanoyl-sn-glycerol 3-phosphate → 1,2-Diacyl-sn-glycerol (ditetradecanoyl, n-C14:0) + Phosphate in the periplasm. Phosphatidate phosphatase (periplasmic, n-C14:0), no gene assigned.
- H2O + 1,2-dihexadecanoyl-sn-glycerol 3-phosphate → 1,2-Diacyl-sn-glycerol (dihexadecanoyl, n-C16:0) + Phosphate in the periplasm. Phosphatidate phosphatase (periplasmic, n-C16:0) (EC 3.1.3.4), no gene assigned.
- H2O + 1,2-dioctadecanoyl-sn-glycerol 3-phosphate → 1,2-Diacyl-sn-glycerol (dioctadecanoyl, n-C18:0) + Phosphate in the periplasm. Phosphatidate phosphatase (periplasmic, n-C18:0), no gene assigned.
- H2O + 1,2-dihexadecanoyl-sn-glycerol 3-phosphate → 2-hexadecanoyl-sn-glycerol 3-phosphate + Hexadecanoate (n-C16:0) in the periplasm. Phospholipase A1 (phosphatidate, n-C16:0) (periplasm) (EC 3.1.1.32), no gene assigned.
- H2O + Phosphatidylethanolamine (didodecanoyl, n-C12:0) → 2-Acyl-sn-glycero-3-phosphoethanolamine (n-C12:0) + Dodecanoate (n-C12:0) + H+ in the periplasm. Phospholipase A1 (phosphatidylethanolamine, n-C12:0) (periplasm), no gene assigned.
- H2O + Phosphatidylethanolamine (ditetradecanoyl, n-C14:0) → 2-Acyl-sn-glycero-3-phosphoethanolamine (n-C14:0) + H+ + Tetradecanoate (n-C14:0) in the periplasm. Phospholipase A1 (phosphatidylethanolamine, n-C14:0) (periplasm), no gene assigned.
- H2O + Phosphatidylethanolamine (dihexadecanoyl, n-C16:0) → 2-Acyl-sn-glycero-3-phosphoethanolamine (n-C16:0) + H+ + Hexadecanoate (n-C16:0) in the periplasm. Phospholipase A1 (phosphatidylethanolamine, n-C16:0) (periplasm) (EC 3.1.1.32), no gene assigned.
- H2O + Phosphatidylethanolamine (dihexadec-9enoyl, n-C16:1) → 2-Acyl-sn-glycero-3-phosphoethanolamine (n-C16:1) + H+ + Hexadecenoate (n-C16:1) in the periplasm. Phospholipase A1 (phosphatidylethanolamine, n-C16:1) (periplasm), no gene assigned.
- H2O + Phosphatidylethanolamine (dioctadecanoyl, n-C18:0) → 2-Acyl-sn-glycero-3-phosphoethanolamine (n-C18:0) + H+ + Octadecanoate (n-C18:0) in the periplasm. Phospholipase A1 (phosphatidylethanolamine, n-C18:0) (periplasm) (EC 3.1.1.32), no gene assigned.
- H2O + Phosphatidylethanolamine (dioctadec-11-enoyl, n-C18:1) → 2-Acyl-sn-glycero-3-phosphoethanolamine (n-C18:1) + H+ + Octadecenoate (n-C18:1) in the periplasm. Phospholipase A1 (phosphatidylethanolamine, n-C18:1) (periplasm), no gene assigned.
- H2O + Phosphatidylglycerol (ditetradec-7-enoyl, n-C14:1) → 2-Acyl-sn-glycero-3-phosphoglycerol (n-C14:1) + H+ + Tetradecenoate (n-C14:1) in the periplasm. Phospholipase A1 (phosphatidylglycerol, n-C14:1) (periplasm), no gene assigned.
- 1,2-Diacyl-sn-glycerol (didodecanoyl, n-C12:0) + ATP → ADP + H+ + 1,2-didodecanoyl-sn-glycerol 3-phosphate in the cytosol. Diacylglycerol kinase (n-C12:0), encoded by NP_266576.1 or NP_267243.1.
- H2O + 1,2-didodecanoyl-sn-glycerol 3-phosphate → 1,2-Diacyl-sn-glycerol (didodecanoyl, n-C12:0) + Phosphate in the cytosol. Phosphatidate phosphatase (n-C12:0), no gene assigned.
- 1,2-Diacyl-sn-glycerol (ditetradec-7-enoyl, n-C14:1) + ATP → ADP + H+ + 1,2-ditetradec-7-enoyl-sn-glycerol 3-phosphate in the cytosol. Diacylglycerol kinase (n-C14:1), encoded by NP_266576.1.
- H2O + 1,2-ditetradec-7-enoyl-sn-glycerol 3-phosphate → 1,2-Diacyl-sn-glycerol (ditetradec-7-enoyl, n-C14:1) + Phosphate in the cytosol. Phosphatidate phosphatase (n-C14:1), no gene assigned.
- 1,2-Diacyl-sn-glycerol (dihexadec-9-enoyl, n-C16:1) + ATP → ADP + H+ + 1,2-dihexadec-9-enoyl-sn-glycerol 3-phosphate in the cytosol. Diacylglycerol kinase (n-C16:1), encoded by NP_266576.1 or NP_267243.1.
- H2O + 1,2-dihexadec-9-enoyl-sn-glycerol 3-phosphate → 1,2-Diacyl-sn-glycerol (dihexadec-9-enoyl, n-C16:1) + Phosphate in the cytosol. Phosphatidate phosphatase (n-C16:1), no gene assigned.

Subsystem: Glycerophospholipid metabolism